Cardiolipin Biosynthesis CL(14:0/i-14:0/16:0/i-21:0) (SMP0202994, PW204687)

Organism: Homo sapiens
Category: Metabolite Pathway / Metabolic

Description
Cardiolipin (CL) is an important component of the inner mitochondrial membrane where it constitutes about 20% of the total lipid composition. It is essential for the optimal function of numerous enzymes that are involved in mitochondrial energy metabolism (Wikipedia). Cardiolipin biosynthesis occurs mainly in the mitochondria, but there also exists an alternative synthesis route for CDP-diacylglycerol that takes place in the endoplasmic reticulum. This second route may supplement this pathway. All membrane-localized enzymes are coloured dark green in the image. First, dihydroxyacetone phosphate (or glycerone phosphate) from glycolysis is used by the cytosolic enzyme glycerol-3-phosphate dehydrogenase [NAD(+)] to synthesize sn-glycerol 3-phosphate. Second, the mitochondrial outer membrane enzyme glycerol-3-phosphate acyltransferase esterifies an acyl-group to the sn-1 position of sn-glycerol 3-phosphate to form 1-acyl-sn-glycerol 3-phosphate (lysophosphatidic acid or LPA). Third, the enzyme 1-acyl-sn-glycerol-3-phosphate acyltransferase converts LPA into phosphatidic acid (PA or 1,2-diacyl-sn-glycerol 3-phosphate) by esterifying an acyl-group to the sn-2 position of the glycerol backbone. PA is then transferred to the inner mitochondrial membrane to continue cardiolipin synthesis. Fourth, magnesium-dependent phosphatidate cytidylyltransferase catalyzes the conversion of PA into CDP-diacylglycerol. Fifth, CDP-diacylglycerol--glycerol-3-phosphate 3-phosphatidyltransferase synthesizes phosphatidylglycerophosphate (PGP). Sixth, phosphatidylglycerophosphatase and protein-tyrosine phosphatase dephosphorylates PGP to form phosphatidylglycerol (PG). Last, cardiolipin synthase catalyzes the synthesis of cardiolipin by transferring a phosphatidyl group from a second CDP-diacylglycerol to PG. It requires a divalent metal cation cofactor.

Proteins
Glycerol-3-phosphate dehydrogenase [NAD(+)], cytoplasmic (GPD1, P21695); Glycerol-3-phosphate acyltransferase

Genes in the diagram
GPAM

Metabolites
Coenzyme A; Dihydroxyacetone phosphate; Glycerol 3-phosphate; Hydrogen Ion; NAD; NADH; Tetradecanoyl-CoA 

Reactions among these elements
1. Dihydroxyacetone phosphate + NADH => Glycerol 3-phosphate + NAD; catalysed by Glycerol-3-phosphate dehydrogenase [NAD(+)], cytoplasmic (GPD1)

References
PMID 16678169, PMID 21173190, PMID 22409430, PMID 18238778, PMID 16460752, PMID 24549054, PMID 7772607, PMID 14702039, PMID 17974005